SRR9205701.asm1 (Gibbons-Lab/2021_microbiome_course_data): Xenobiotic tolerance
Organism: an organism or community that the file does not name
11 reactions and 3 genes.
The model file names no subsystems; reactions are grouped by the subsystem or pathway that their identifiers have in BiGG, VMH, KEGG or MetaCyc, so a group may be only a fragment of its pathway.

1. TNT nitroreductase 4 Hydroxylamino 2 6 dinitrotoluene (TNTR1)
   H+ + 2 Nicotinamide adenine dinucleotide phosphate - reduced + 2 4 6 Trinitrotoluene => 4 Hydroxylamino 2 6 dinitrotoluene + H2O + 2 Nicotinamide adenine dinucleotide phosphate  (cytosol)
   Genes: k141_31_116

2. 2 4 6 dinitrotoluene meisenheimer dihydrideTNT derived hydroxylamines condensation (TNTHAC1)
   4 Hydroxylamino 2 6 dinitrotoluene + 2 4 6 trinitrotoluene Meisenheimer dihydride complex => N N bis 3 5 dinitrotolyl amine + H2O + Nitrite  (cytosol)
   Genes: none (spontaneous)

3. N N bis 3 5 dinitrotolyl  amine extrusion pump (DNTAep)
   N N bis 3 5 dinitrotolyl amine [cytosol] + H+ [periplasm] => N N bis 3 5 dinitrotolyl amine [extracellular space] + H+ [cytosol]
   Genes: k141_36_47 and k141_72_273

4. TNT nitroreductase 4 Hydroxylamino 2 6 dinitrotoluene (TNTR1x)
   H+ + 2 Nicotinamide adenine dinucleotide - reduced + 2 4 6 Trinitrotoluene => 4 Hydroxylamino 2 6 dinitrotoluene + H2O + 2 Nicotinamide adenine dinucleotide  (cytosol)
   Genes: k141_31_116

5. TNT nitroreductase 2 Hydroxylamino 4 6 dinitrotoluene (TNTR2)
   H+ + 2 Nicotinamide adenine dinucleotide phosphate - reduced + 2 4 6 Trinitrotoluene => 2 Hydroxylamino 4 6 dinitrotoluene + H2O + 2 Nicotinamide adenine dinucleotide phosphate  (cytosol)
   Genes: k141_31_116

6. 2 4 6 dinitrotoluene meisenheimer dihydrideTNT derived hydroxylamines condensation (TNTHAC2)
   2 Hydroxylamino 4 6 dinitrotoluene + 2 4 6 trinitrotoluene Meisenheimer dihydride complex => N 2 methyl 3 5 dinitrophenyl 4 methyl 3 5 dinitroaniline + H2O + Nitrite  (cytosol)
   Genes: none (spontaneous)

7. N  2 methyl 3 5 dinitrophenyl  4 methyl 3 5 dinitroaniline extrusion pump (MDNTHAep)
   N 2 methyl 3 5 dinitrophenyl 4 methyl 3 5 dinitroaniline [cytosol] + H+ [periplasm] => N 2 methyl 3 5 dinitrophenyl 4 methyl 3 5 dinitroaniline [extracellular space] + H+ [cytosol]
   Genes: k141_36_47 and k141_72_273

8. TNT nitroreductase 2 Hydroxylamino 4 6 dinitrotoluene (TNTR2x)
   H+ + 2 Nicotinamide adenine dinucleotide - reduced + 2 4 6 Trinitrotoluene => 2 Hydroxylamino 4 6 dinitrotoluene + H2O + 2 Nicotinamide adenine dinucleotide  (cytosol)
   Genes: k141_31_116

9. TNT nitroreductase Meisenheimer monohydride complex forming (TNTR3)
   H+ + Nicotinamide adenine dinucleotide phosphate - reduced + 2 2 4 6 Trinitrotoluene => Nicotinamide adenine dinucleotide phosphate + 2 2 4 6 Trinitrotoluene Meisenheimer monohydride complex  (cytosol)

10. TNT nitroreductase Meisenheimer dihydride complex forming (TNTR4)
   H+ + Nicotinamide adenine dinucleotide phosphate - reduced + 2 2 4 6 Trinitrotoluene Meisenheimer monohydride complex => Nicotinamide adenine dinucleotide phosphate + 2 2 4 6 trinitrotoluene Meisenheimer dihydride complex  (cytosol)

11. 2 4 6 trinitrotoluene extrusion pump (TNTep)
   H+ [periplasm] + 2 4 6 Trinitrotoluene [cytosol] => H+ [cytosol] + 2 4 6 Trinitrotoluene [extracellular space]
   Genes: k141_36_47 and k141_72_273

Genes: k141_36_47, k141_72_273, k141_31_116